Metabolic pathways - Bacillus sp. WP8 (part 5 of 7)
KEGG pathway bacw01100
Organism: Bacillus sp. WP8 (Prokaryotes > Bacteria > Bacilli > Bacillus)
Genes are placed on KEGG's reference pathway by orthology. The organism may not use every step.

Further reactions:
3-Oxopropanoate <=> Acetyl-CoA. 3-Oxopropanoate + CoA + NAD+ <=> Acetyl-CoA + CO2 + NADH + H+ (R00705, EC 1.2.1.18, 1.2.1.27). Catalysed by malonate-semialdehyde dehydrogenase (acetylating) / methylmalonate-semialdehyde dehydrogenase: QR42_08900.
3-Oxopropanoate <=> Acetyl-CoA. 3-Oxopropanoate + CoA + NADP+ <=> Acetyl-CoA + CO2 + NADPH + H+ (R00706, EC 1.2.1.18). Catalysed by malonate-semialdehyde dehydrogenase (acetylating) / methylmalonate-semialdehyde dehydrogenase: QR42_08900.
O-Phospho-L-homoserine <=> L-Threonine. O-Phospho-L-homoserine + H2O <=> L-Threonine + Orthophosphate (R01466, EC 4.2.3.1). Catalysed by threonine synthase: QR42_08775, QR42_14620.
Ascorbate <=> L-Ascorbate 6-phosphate. Protein N(pi)-phospho-L-histidine + Ascorbate <=> Protein histidine + L-Ascorbate 6-phosphate (R07671, EC 2.7.1.194). Catalysed by ascorbate PTS system EIIB component: QR42_08940; ascorbate PTS system EIIC component: QR42_08935.
L-Ribulose 5-phosphate <=> D-Xylulose 5-phosphate (R05850, EC 5.1.3.4). Catalysed by L-ribulose-5-phosphate 4-epimerase: araD (QR42_11705).
L-Serine <=> Pyruvate. L-Serine <=> Pyruvate + Ammonia (R00220, EC 4.3.1.17, 4.3.1.19). Catalysed by L-serine dehydratase: QR42_07580, QR42_07585; threonine dehydratase: QR42_09715.
3-Aminopropanal <=> beta-Alanine. 3-Aminopropanal + NAD+ + H2O <=> beta-Alanine + NADH + H+ (R00904, EC 1.2.1.3). Catalysed by aldehyde dehydrogenase (NAD+): QR42_09040, QR42_09450, QR42_17275.
UDP-N-acetyl-2-amino-2-deoxy-D-glucuronate <=> UDP-2-acetamido-2-deoxy-alpha-D-ribo-hex-3-uluronate. UDP-N-acetyl-2-amino-2-deoxy-D-glucuronate + NAD+ <=> UDP-2-acetamido-2-deoxy-alpha-D-ribo-hex-3-uluronate + NADH + H+ (R10140, EC 1.1.1.335). Catalysed by UDP-N-acetyl-2-amino-2-deoxyglucuronate dehydrogenase: QR42_02065.
Decaprenol phosphate + UDP-N-acetyl-D-glucosamine <=> GlcNAc-pyrophosphoryldecaprenol. UDP-N-acetyl-D-glucosamine + Decaprenol phosphate <=> UMP + GlcNAc-pyrophosphoryldecaprenol (R12075, EC 2.7.8.35). Catalysed by UDP-GlcNAc:undecaprenyl-phosphate/decaprenyl-phosphate GlcNAc-1-phosphate transferase: QR42_16095.
1D-myo-Inositol 3-phosphate <=> myo-Inositol. 1D-myo-Inositol 3-phosphate + H2O <=> myo-Inositol + Orthophosphate (R01187, EC 3.1.3.25). Catalysed by myo-inositol-1(or 4)-monophosphatase: QR42_06970.
N4-Acetylaminobutanal <=> 4-Acetamidobutanoate. N4-Acetylaminobutanal + NAD+ + H2O <=> 4-Acetamidobutanoate + NADH + H+ (R05050, EC 1.2.1.3). Catalysed by aldehyde dehydrogenase (NAD+): QR42_09040, QR42_09450, QR42_17275.
UDP-alpha-D-galactose <=> UDP-glucose. UDP-glucose <=> UDP-alpha-D-galactose (R00291, EC 5.1.3.2). Catalysed by UDP-glucose 4-epimerase: QR42_16120, QR42_17395.
1-Acyl-sn-glycerol 3-phosphate <=> Phosphatidate. Phosphatidate + CoA <=> 1-Acyl-sn-glycerol 3-phosphate + Acyl-CoA (R02241, EC 2.3.1.51). Catalysed by 1-acyl-sn-glycerol-3-phosphate acyltransferase: QR42_04695.
[Lipoyl-carrier protein E2]-N6-octanoyl-L-lysine <=> Enzyme N6-(dihydrolipoyl)lysine. [Lipoyl-carrier protein E2]-N6-octanoyl-L-lysine + [Fe-S] cluster scaffold protein carrying a [4Fe-4S]2+ cluster + 2 S-Adenosyl-L-methionine + 2 Reduced [2Fe-2S] ferredoxin + 8 H+ <=> Enzyme N6-(dihydrolipoyl)lysine + [Fe-S] cluster scaffold protein + 2 Hydrogen sulfide + 4 Fe2+ + 2 L-Methionine + 2 5'-Deoxyadenosine + 2 Oxidized [2Fe-2S] ferredoxin (R12423, EC 2.8.1.8). Catalysed by lipoyl synthase: QR42_14665.
2,5-Dioxopentanoate <=> 2-Oxoglutarate. 2,5-Dioxopentanoate + NADP+ + H2O <=> 2-Oxoglutarate + NADPH + H+ (R00264, EC 1.2.1.3). Catalysed by aldehyde dehydrogenase (NAD+): QR42_09040, QR42_09450, QR42_17275.
dTDP-4-amino-4,6-dideoxy-D-galactose <=> dTDP-4-acetamido-4,6-dideoxy-alpha-D-galactose. Acetyl-CoA + dTDP-4-amino-4,6-dideoxy-D-galactose <=> CoA + dTDP-4-acetamido-4,6-dideoxy-alpha-D-galactose (R10142, EC 2.3.1.210). Catalysed by dTDP-4-amino-4,6-dideoxy-D-galactose acyltransferase: QR42_17225.
Benzyl alcohol <=> Benzaldehyde. Benzyl alcohol + NAD+ <=> Benzaldehyde + NADH + H+ (R01763, EC 1.1.1.90). Catalysed by aryl-alcohol dehydrogenase: QR42_05935.
Pectin <=> Pectate. Pectin + n H2O <=> n Methanol + Pectate (R02362, EC 3.1.1.11). Catalysed by pectinesterase: QR42_09230.
Phosphatidate <=> CDP-diacylglycerol. CTP + Phosphatidate <=> Diphosphate + CDP-diacylglycerol (R01799, EC 2.7.7.41). Catalysed by phosphatidate cytidylyltransferase: QR42_07925.
L-Arogenate <=> L-Phenylalanine. L-Arogenate <=> L-Phenylalanine + H2O + CO2 (R00691, EC 4.2.1.51). Catalysed by prephenate dehydratase: QR42_12295.
L-Glutamate 5-semialdehyde <=> L-Glutamate. L-Glutamate 5-semialdehyde + NADP+ + H2O <=> L-Glutamate + NADPH + H+ (R13148, EC 1.2.1.88). Catalysed by 1-pyrroline-5-carboxylate dehydrogenase: QR42_01860.
D-Glucose 1-phosphate <=> D-Glucose 6-phosphate (R08639, EC 5.4.2.2). Catalysed by phosphoglucomutase: QR42_04615.
Hexadecanoic acid <=> Palmitoyl-CoA. ATP + Hexadecanoic acid + CoA <=> AMP + Palmitoyl-CoA + Diphosphate (R01280, EC 6.2.1.3). Catalysed by long-chain-fatty-acid---CoA ligase: QR42_05040, QR42_12685.
D-Ribose 5-phosphate <=> 5-Phospho-alpha-D-ribose 1-diphosphate. ATP + D-Ribose 5-phosphate <=> AMP + 5-Phospho-alpha-D-ribose 1-diphosphate (R01049, EC 2.7.6.1). Catalysed by ribose-phosphate pyrophosphokinase: QR42_00320.
D-Ribose 5-phosphate + D-Glyceraldehyde 3-phosphate + L-Glutamine <=> Pyridoxal phosphate. D-Ribose 5-phosphate + D-Glyceraldehyde 3-phosphate + L-Glutamine <=> Pyridoxal phosphate + L-Glutamate + 3 H2O + Orthophosphate (R10089, EC 4.3.3.6). Catalysed by pyridoxal 5'-phosphate synthase pdxS subunit: QR42_00085; pyridoxal 5'-phosphate synthase pdxT subunit: QR42_00090.
2-Oxoadipate <=> Glutaryl-CoA. 2-Oxoadipate + CoA + NAD+ <=> Glutaryl-CoA + CO2 + NADH + H+ (R01933, EC 1.2.1.-). Catalysed by dihydrolipoyl dehydrogenase: acoL, QR42_05890, QR42_06085, QR42_06935, QR42_10845; 2-oxoglutarate dehydrogenase E2 component (dihydrolipoamide succinyltransferase): QR42_09470.
Cadaverine <=> N-Hydroxycadaverine. Cadaverine + FADH2 + Oxygen <=> N-Hydroxycadaverine + FAD + H2O (R13598, EC 1.14.13.-). Catalysed by putrescine/cadaverine/1,3-diaminopropane N-hydroxylase: QR42_04850, QR42_05305.
Presqualene diphosphate <=> 4,4'-Diapophytoene. Presqualene diphosphate <=> 4,4'-Diapophytoene + Diphosphate (R09793, EC 2.5.1.96). Catalysed by 4,4'-diapophytoene synthase: QR42_05250.
4,4'-Diapophytoene <=> 4,4'-Diaponeurosporene. 4,4'-Diapophytoene + 3 FAD <=> 4,4'-Diaponeurosporene + 3 FADH2 (R07653, EC 1.3.8.2). Catalysed by 4,4'-diapophytoene desaturase: QR42_05240.
Malonyl-[acyl-carrier protein] + Hexadecanoyl-[acp] <=> 3-Oxostearoyl-[acp]. Hexadecanoyl-[acp] + Malonyl-[acyl-carrier protein] <=> 3-Oxostearoyl-[acp] + Acyl-carrier protein + CO2 (R07762, EC 2.3.1.179). Catalysed by 3-oxoacyl-[acyl-carrier-protein] synthase II: QR42_01205, QR42_05480.
3-Oxostearoyl-[acp] <=> (3R)-3-Hydroxyoctadecanoyl-[acyl-carrier protein]. 3-Oxostearoyl-[acp] + NADPH + H+ <=> (3R)-3-Hydroxyoctadecanoyl-[acyl-carrier protein] + NADP+ (R07763, EC 1.1.1.100). Catalysed by 3-oxoacyl-[acyl-carrier protein] reductase: QR42_06090, QR42_06095, QR42_06590, QR42_07610, fabG.
(3R)-3-Hydroxyoctadecanoyl-[acyl-carrier protein] <=> (2E)-Octadecenoyl-[acp]. (3R)-3-Hydroxyoctadecanoyl-[acyl-carrier protein] <=> (2E)-Octadecenoyl-[acp] + H2O (R07764, EC 2.3.1.-, 4.2.1.-). Catalysed by 3-hydroxyacyl-[acyl-carrier-protein] dehydratase: QR42_16500.
(2E)-Octadecenoyl-[acp] <=> Octadecanoyl-[acyl-carrier protein]. (2E)-Octadecenoyl-[acp] + NADH + H+ <=> Octadecanoyl-[acyl-carrier protein] + NAD+ (R07765, EC 1.3.1.9). Catalysed by enoyl-[acyl-carrier protein] reductase I: QR42_05680.
Octanoic acid <=> [Lipoyl-carrier protein E2]-N6-octanoyl-L-lysine. ATP + Octanoic acid + Lipoyl-carrier protein E2 <=> [Lipoyl-carrier protein E2]-N6-octanoyl-L-lysine + AMP + Diphosphate (R12429, EC 6.3.1.20). Catalysed by lipoate---protein ligase: QR42_05035.
Retinol <=> Retinal. Retinol + NAD+ <=> Retinal + NADH + H+ (R02124, EC 1.1.1.1). Catalysed by S-(hydroxymethyl)glutathione dehydrogenase / alcohol dehydrogenase: QR42_01475; alcohol dehydrogenase, propanol-preferring: QR42_02330.
CoA <=> Acyl-carrier protein. CoA + Apo-[acyl-carrier protein] <=> Adenosine 3',5'-bisphosphate + Acyl-carrier protein (R01625, EC 2.7.8.7, 2.7.8.-). Catalysed by holo-[acyl-carrier protein] synthase: QR42_02595; 4'-phosphopantetheinyl transferase: QR42_01995.
Butanoyl-CoA <=> Acetoacetyl-CoA. Butanoyl-CoA + Acetoacetate <=> Butanoic acid + Acetoacetyl-CoA (R01365, EC 2.8.3.9). Catalysed by acetate CoA/acetoacetate CoA-transferase alpha subunit: QR42_03300; acetate CoA/acetoacetate CoA-transferase beta subunit: QR42_03305.
Acetoacetyl-CoA <=> Acetoacetate. Acetoacetyl-CoA + Acetate <=> Acetoacetate + Acetyl-CoA (R01359, EC 2.8.3.8). Catalysed by acetate CoA/acetoacetate CoA-transferase alpha subunit: QR42_03300; acetate CoA/acetoacetate CoA-transferase beta subunit: QR42_03305.
Acetoacetyl-CoA <=> (S)-3-Hydroxybutanoyl-CoA. (S)-3-Hydroxybutanoyl-CoA + NADP+ <=> Acetoacetyl-CoA + NADPH + H+ (R01976, EC 1.1.1.157). Catalysed by 3-hydroxybutyryl-CoA dehydrogenase: QR42_16880.
3-Oxopropanoate <=> beta-Alanine. beta-Alanine + 2-Oxoglutarate <=> 3-Oxopropanoate + L-Glutamate (R00908, EC 2.6.1.19). Catalysed by 4-aminobutyrate aminotransferase / (S)-3-amino-2-methylpropionate transaminase / 5-aminovalerate transaminase: QR42_02175, QR42_02355.
Propanoyl-CoA <=> Propanoyl phosphate. Propanoyl-CoA + Orthophosphate <=> Propanoyl phosphate + CoA (R00921, EC 2.3.1.8). Catalysed by phosphate acetyltransferase: eutD.
Propanoyl-CoA <=> 2-Methylacetoacetyl-CoA. Propanoyl-CoA + Acetyl-CoA <=> CoA + 2-Methylacetoacetyl-CoA (R00927, EC 2.3.1.16). Catalysed by acetyl-CoA acyltransferase: QR42_14895.
Propanoyl-CoA <=> Enzyme N6-(S-propyldihydrolipoyl)lysine. Propanoyl-CoA + Enzyme N6-(dihydrolipoyl)lysine <=> CoA + Enzyme N6-(S-propyldihydrolipoyl)lysine (R10998, EC 2.3.1.168). Catalysed by 2-oxoisovalerate dehydrogenase E2 component (dihydrolipoyl transacylase): QR42_10830.
Fumarate <=> L-Aspartate. L-Aspartate <=> Fumarate + Ammonia (R00490, EC 4.3.1.1). Catalysed by aspartate ammonia-lyase: aspA (QR42_15215), aspA (QR42_17760).
L-Glutamate <=> L-Glutamine. L-Glutamine + H2O <=> L-Glutamate + Ammonia (R00256, EC 3.5.1.2, 6.3.5.5). Catalysed by glutaminase: QR42_01510, QR42_07035; carbamoyl-phosphate synthase large subunit: QR42_05425, QR42_07415; carbamoyl-phosphate synthase small subunit: QR42_05420, QR42_07410; phosphoribosylformylglycinamidine synthase subunit PurQ / glutaminase: QR42_03245.
2-Oxoglutaramate <=> 2-Oxoglutarate. 2-Oxoglutaramate + H2O <=> 2-Oxoglutarate + Ammonia (R00269, EC 3.5.1.3). Catalysed by omega-amidase: QR42_01835.
L-Glutamate <=> D-Glutamate (R00260, EC 5.1.1.3). Catalysed by glutamate racemase: QR42_12585.
2-Oxoglutarate <=> L-Glutamate. 2 L-Glutamate + NADP+ <=> L-Glutamine + 2-Oxoglutarate + NADPH + H+ (R00114, EC 1.4.1.13). Catalysed by glutamate synthase (NADPH) large chain: QR42_09245; glutamate synthase (NADPH) small chain: QR42_09240.
L-Glutamate <=> (S)-1-Pyrroline-5-carboxylate. (S)-1-Pyrroline-5-carboxylate + NAD+ + 2 H2O <=> L-Glutamate + NADH + H+ (R00707, EC 1.2.1.88). Catalysed by 1-pyrroline-5-carboxylate dehydrogenase: QR42_01860.
2-Oxoglutarate <=> L-Glutamate. L-Glutamate + NAD+ + H2O <=> 2-Oxoglutarate + Ammonia + NADH + H+ (R00243, EC 1.4.1.2). Catalysed by glutamate dehydrogenase: QR42_10280.
Glyoxylate <=> Glycolate. Glycolate + NADP+ <=> Glyoxylate + NADPH + H+ (R00465, EC 1.1.1.79). Catalysed by glyoxylate/hydroxypyruvate/2-ketogluconate reductase: QR42_15655.
L-erythro-4-Hydroxyglutamate <=> L-1-Pyrroline-3-hydroxy-5-carboxylate. L-1-Pyrroline-3-hydroxy-5-carboxylate + NAD+ + 2 H2O <=> L-erythro-4-Hydroxyglutamate + NADH + H+ (R04444, EC 1.2.1.88). Catalysed by 1-pyrroline-5-carboxylate dehydrogenase: QR42_01860.
L-erythro-4-Hydroxyglutamate <=> L-1-Pyrroline-3-hydroxy-5-carboxylate. L-1-Pyrroline-3-hydroxy-5-carboxylate + NADP+ + 2 H2O <=> L-erythro-4-Hydroxyglutamate + NADPH + H+ (R04445, EC 1.2.1.88). Catalysed by 1-pyrroline-5-carboxylate dehydrogenase: QR42_01860.
L-erythro-4-Hydroxyglutamate <=> L-4-Hydroxyglutamate semialdehyde. L-erythro-4-Hydroxyglutamate + NADH + H+ <=> L-4-Hydroxyglutamate semialdehyde + NAD+ + H2O (R05051, EC 1.2.1.88). Catalysed by 1-pyrroline-5-carboxylate dehydrogenase: QR42_01860.
(4R)-4-Hydroxy-2-oxoglutarate <=> L-erythro-4-Hydroxyglutamate. D-Aspartate + (4R)-4-Hydroxy-2-oxoglutarate <=> Oxaloacetate + L-erythro-4-Hydroxyglutamate (R05053, EC 2.6.1.21). Catalysed by D-alanine transaminase: QR42_04770.
Glyoxylate <=> Glycolate. Glycolate + Acceptor <=> Glyoxylate + Reduced acceptor (R00476, EC 1.1.99.14). Catalysed by glycolate dehydrogenase FAD-linked subunit: QR42_09125; glycolate dehydrogenase iron-sulfur subunit: QR42_09130.
Pyridoxine <=> Pyridoxine phosphate. ATP + Pyridoxine <=> ADP + Pyridoxine phosphate (R01909, EC 2.7.1.35). Catalysed by pyridoxine kinase: QR42_17295.
Glycine <=> L-2-Amino-3-oxobutanoic acid. Acetyl-CoA + Glycine <=> CoA + L-2-Amino-3-oxobutanoic acid (R00371, EC 2.3.1.29). Catalysed by glycine C-acetyltransferase: QR42_08245.
L-Threonine <=> L-2-Amino-3-oxobutanoic acid. L-Threonine + NAD+ <=> L-2-Amino-3-oxobutanoic acid + NADH + H+ (R01465, EC 1.1.1.103). Catalysed by threonine 3-dehydrogenase: tdh (QR42_08240).
Hydrogen cyanide <=> Ammonia. Hydrogen cyanide + 2 H2O <=> Ammonia + Formate (R00152, EC 3.5.5.-). Catalysed by cyanide dihydratase: QR42_10755.
alpha-Aminopropiononitrile <=> Alanine. alpha-Aminopropiononitrile + 2 H2O <=> Alanine + Ammonia (R03542, EC 3.5.5.1). Catalysed by nitrilase: QR42_08830.
gamma-Amino-gamma-cyanobutanoate <=> Glutamate. gamma-Amino-gamma-cyanobutanoate + 2 H2O <=> Glutamate + Ammonia (R01887, EC 3.5.5.1). Catalysed by nitrilase: QR42_08830.
Acetate <=> Acetyl adenylate. ATP + Acetate <=> Diphosphate + Acetyl adenylate (R00316, EC 6.2.1.1). Catalysed by acetyl-CoA synthetase: QR42_09060, QR42_13115, QR42_13195.
Acetyl adenylate <=> Acetyl-CoA. Acetyl adenylate + CoA <=> AMP + Acetyl-CoA (R00236, EC 6.2.1.1). Catalysed by acetyl-CoA synthetase: QR42_09060, QR42_13115, QR42_13195.
Acetaldehyde <=> Acetate. Acetaldehyde + NAD+ + H2O <=> Acetate + NADH + H+ (R00710, EC 1.2.1.3). Catalysed by aldehyde dehydrogenase (NAD+): QR42_09040, QR42_09450, QR42_17275.
Pyruvate <=> Acetyl phosphate. Pyruvate + Orthophosphate + Oxygen <=> Acetyl phosphate + Hydrogen peroxide + CO2 (R00207, EC 1.2.3.3). Catalysed by pyruvate oxidase: QR42_02460.
Acetyl phosphate <=> Acetate. Acetyl phosphate + H2O <=> Acetate + Orthophosphate (R00317, EC 3.6.1.7). Catalysed by acylphosphatase: QR42_03715.
Pyruvate <=> Acetyl-CoA. Pyruvate + CoA + NAD+ <=> Acetyl-CoA + CO2 + NADH + H+ (R00209, EC 1.2.1.104). Catalysed by pyruvate dehydrogenase E1 component subunit alpha: QR42_06920; pyruvate dehydrogenase E1 component subunit beta: QR42_06925; dihydrolipoyl dehydrogenase: acoL, QR42_05890, QR42_06085, QR42_06935, QR42_10845; pyruvate dehydrogenase E2 component (dihydrolipoyllysine-residue acetyltransferase): QR42_02680, QR42_06080, QR42_06930.
Pyruvate <=> (S)-Lactate. (S)-Lactate + NAD+ <=> Pyruvate + NADH + H+ (R00703, EC 1.1.1.27). Catalysed by L-lactate dehydrogenase: QR42_01695.
Pyruvate <=> L-Cysteine. L-Cysteine + H2O <=> Hydrogen sulfide + Pyruvate + Ammonia (R00782, EC 4.4.1.1, 4.4.1.13). Catalysed by cysteine-S-conjugate beta-lyase: QR42_05765; cysteine-S-conjugate beta-lyase: QR42_14270; cystathionine gamma-lyase / homocysteine desulfhydrase: QR42_11960.
L-Cystine <=> Thiocysteine. L-Cystine + H2O <=> Pyruvate + Ammonia + Thiocysteine (R02408, EC 4.4.1.1, 4.4.1.13). Catalysed by cysteine-S-conjugate beta-lyase: QR42_05765; cysteine-S-conjugate beta-lyase: QR42_14270; cystathionine gamma-lyase / homocysteine desulfhydrase: QR42_11960.
Pyruvate <=> D-Alanine. D-Alanine + 2-Oxoglutarate <=> Pyruvate + D-Glutamate (R01148, EC 2.6.1.21). Catalysed by D-alanine transaminase: QR42_04770.
D-Alanine <=> D-Alanyl-D-alanine. ATP + 2 D-Alanine <=> ADP + Orthophosphate + D-Alanyl-D-alanine (R01150, EC 6.3.2.4). Catalysed by D-alanine-D-alanine ligase: ddl (QR42_02555).
D-Alanine <=> O-D-Alanyl-poly(ribitol phosphate). ATP + D-Alanine + Poly(ribitol phosphate) <=> AMP + Diphosphate + O-D-Alanyl-poly(ribitol phosphate) (R02718, EC 6.1.1.13). Catalysed by D-alanine--poly(phosphoribitol) ligase subunit 1: QR42_12540; D-alanine--poly(phosphoribitol) ligase subunit 2: QR42_12530.
Pyruvate <=> D-Alanine. D-Amino acid + Pyruvate <=> 2-Oxo acid + D-Alanine (R01344, EC 2.6.1.21). Catalysed by D-alanine transaminase: QR42_04770.
L-Cysteine + [Enzyme]-cysteine <=> [Enzyme]-S-sulfanylcysteine. [Enzyme]-cysteine + L-Cysteine <=> [Enzyme]-S-sulfanylcysteine + L-Alanine (R07460, EC 2.8.1.7). Catalysed by cysteine desulfurase: QR42_12115, QR42_12285, QR42_13130.
Taurine <=> Sulfoacetaldehyde. Taurine + Pyruvate <=> Sulfoacetaldehyde + L-Alanine (R05652, EC 2.6.1.77). Catalysed by taurine-pyruvate aminotransferase: QR42_04590.
Phosphoenolpyruvate <=> Pyruvate. Nucleoside triphosphate + Pyruvate <=> NDP + Phosphoenolpyruvate (R02320, EC 2.7.1.40). Catalysed by pyruvate kinase: QR42_12915.
Oxaloacetate <=> L-Aspartate. L-Aspartate + H2O + Oxygen <=> Oxaloacetate + Ammonia + Hydrogen peroxide (R00357, EC 1.4.3.16). Catalysed by L-aspartate oxidase: QR42_12280.
Glyoxylate <=> Glycolate. Glycolate + NAD+ <=> Glyoxylate + NADH + H+ (R00717, EC 1.1.1.26). Catalysed by glyoxylate reductase: QR42_14630.
2-Oxoglutarate <=> Succinyl-CoA. 2-Oxoglutarate + CoA + NAD+ <=> Succinyl-CoA + CO2 + NADH + H+ (R08549, EC 1.2.1.105). Catalysed by 2-oxoglutarate dehydrogenase E1 component: QR42_09475; dihydrolipoyl dehydrogenase: acoL, QR42_05890, QR42_06085, QR42_06935, QR42_10845; 2-oxoglutarate dehydrogenase E2 component (dihydrolipoamide succinyltransferase): QR42_09470.
D-Glutamate <=> D-Glutamine. D-Glutamine + H2O <=> D-Glutamate + Ammonia (R01579, EC 3.5.1.2). Catalysed by glutaminase: QR42_01510, QR42_07035; phosphoribosylformylglycinamidine synthase subunit PurQ / glutaminase: QR42_03245.
2-Hydroxy-6-oxoocta-2,4,7-trienoate <=> 3-Vinylcatechol. 3-Vinylcatechol + Oxygen <=> 2-Hydroxy-6-oxoocta-2,4,7-trienoate (R05404, EC 1.13.11.2). Catalysed by catechol 2,3-dioxygenase: QR42_17685.
2-Methylpropanoyl-CoA <=> 2-Methylprop-2-enoyl-CoA. 2-Methylpropanoyl-CoA + Acceptor <=> 2-Methylprop-2-enoyl-CoA + Reduced acceptor (R02661, EC 1.3.8.1). Catalysed by butyryl-CoA dehydrogenase: QR42_16870.
(S)-Methylmalonate semialdehyde <=> Propanoyl-CoA. (S)-Methylmalonate semialdehyde + CoA + NAD+ <=> Propanoyl-CoA + CO2 + NADH + H+ (R00935, EC 1.2.1.27). Catalysed by malonate-semialdehyde dehydrogenase (acetylating) / methylmalonate-semialdehyde dehydrogenase: QR42_08900.
(S)-Methylmalonate semialdehyde <=> Methylmalonate. (S)-Methylmalonate semialdehyde + NAD+ + H2O <=> Methylmalonate + NADH + H+ (R03869, EC 1.2.1.3). Catalysed by aldehyde dehydrogenase (NAD+): QR42_09040, QR42_09450, QR42_17275.
(S)-Methylmalonate semialdehyde <=> L-3-Aminoisobutanoate. L-3-Aminoisobutanoate + 2-Oxoglutarate <=> (S)-Methylmalonate semialdehyde + L-Glutamate (R04188, EC 2.6.1.22). Catalysed by 4-aminobutyrate aminotransferase / (S)-3-amino-2-methylpropionate transaminase / 5-aminovalerate transaminase: QR42_02175, QR42_02355.
2-Methylpropanoyl-CoA <=> [Dihydrolipoyllysine-residue (2-methylpropanoyl)transferase] S-(2-methylpropanoyl)dihydrolipoyllysine. 2-Methylpropanoyl-CoA + Enzyme N6-(dihydrolipoyl)lysine <=> CoA + [Dihydrolipoyllysine-residue (2-methylpropanoyl)transferase] S-(2-methylpropanoyl)dihydrolipoyllysine (R02662, EC 2.3.1.168). Catalysed by 2-oxoisovalerate dehydrogenase E2 component (dihydrolipoyl transacylase): QR42_10830.
D-Phenylalanine <=> Phenylpyruvate. D-Phenylalanine + 2-Oxoglutarate <=> Phenylpyruvate + D-Glutamate (R01582, EC 2.6.1.21). Catalysed by D-alanine transaminase: QR42_04770.
2-Phenylacetamide <=> Phenylacetic acid. 2-Phenylacetamide + H2O <=> Phenylacetic acid + Ammonia (R02540, EC 3.5.1.4). Catalysed by amidase: QR42_01460.
Itaconate <=> Itaconyl-CoA. ATP + Itaconate + CoA <=> ADP + Orthophosphate + Itaconyl-CoA (R02404, EC 6.2.1.5). Catalysed by succinyl-CoA synthetase alpha subunit: QR42_07700; succinyl-CoA synthetase beta subunit: sucC.
Glycerone phosphate <=> Methylglyoxal. Glycerone phosphate <=> Methylglyoxal + Orthophosphate (R01016, EC 4.2.3.3). Catalysed by methylglyoxal synthase: QR42_10035.
GTP <=> Guanosine 3'-diphosphate 5'-triphosphate. ATP + GTP <=> AMP + Guanosine 3'-diphosphate 5'-triphosphate (R00429, EC 2.7.6.5). Catalysed by GTP diphosphokinase / guanosine-3',5'-bis(diphosphate) 3'-diphosphatase: QR42_12155; GTP pyrophosphokinase: QR42_05620, QR42_17510.
Guanosine 3',5'-bis(diphosphate) <=> GDP. Guanosine 3',5'-bis(diphosphate) + H2O <=> GDP + Diphosphate (R00336, EC 3.1.7.2). Catalysed by GTP diphosphokinase / guanosine-3',5'-bis(diphosphate) 3'-diphosphatase: QR42_12155.
GDP <=> GTP. GTP + Pyruvate <=> GDP + Phosphoenolpyruvate (R00430, EC 2.7.1.40). Catalysed by pyruvate kinase: QR42_12915.
Guanine <=> GMP. GMP + Diphosphate <=> Guanine + 5-Phospho-alpha-D-ribose 1-diphosphate (R01229, EC 2.4.2.22, 2.4.2.8). Catalysed by hypoxanthine phosphoribosyltransferase: QR42_00415; xanthine phosphoribosyltransferase: QR42_09875.
Xanthine <=> Xanthosine 5'-phosphate. Xanthosine 5'-phosphate + Diphosphate <=> Xanthine + 5-Phospho-alpha-D-ribose 1-diphosphate (R02142, EC 2.4.2.22, 2.4.2.8). Catalysed by hypoxanthine phosphoribosyltransferase: QR42_00415; xanthine phosphoribosyltransferase: QR42_09875.
Xanthosine 5'-phosphate <=> Xanthosine. Xanthosine 5'-phosphate + H2O <=> Xanthosine + Orthophosphate (R02719, EC 3.1.3.5). Catalysed by 2',3'-cyclic-nucleotide 2'-phosphodiesterase / 3'-nucleotidase / 5'-nucleotidase: cpdB.
Xanthosine <=> Xanthine. Xanthosine + Orthophosphate <=> Xanthine + alpha-D-Ribose 1-phosphate (R02297, EC 2.4.2.1). Catalysed by purine-nucleoside phosphorylase: QR42_10525; purine-nucleoside phosphorylase: QR42_09585.
dGTP <=> dGMP. dGTP + H2O <=> dGMP + Diphosphate (R01855, EC 3.6.1.-). Catalysed by XTP/dITP diphosphohydrolase: QR42_12570.
Deoxyguanosine <=> dGMP. ATP + Deoxyguanosine <=> ADP + dGMP (R01967, EC 2.7.1.113). Catalysed by deoxyguanosine kinase: QR42_00115.
Deoxyguanosine <=> dGMP. dGMP + H2O <=> Deoxyguanosine + Orthophosphate (R01968, EC 3.1.3.5). Catalysed by 2',3'-cyclic-nucleotide 2'-phosphodiesterase / 3'-nucleotidase / 5'-nucleotidase: cpdB.
Deoxyguanosine <=> Guanine. Deoxyguanosine + Orthophosphate <=> Guanine + 2-Deoxy-D-ribose 1-phosphate (R01969, EC 2.4.2.1). Catalysed by purine-nucleoside phosphorylase: QR42_10525; purine-nucleoside phosphorylase: QR42_09585.
Dihydrofolate <=> Folate. Dihydrofolate + NAD+ <=> Folate + NADH + H+ (R02235, EC 1.5.1.3). Catalysed by dihydrofolate reductase: QR42_09735.
Folate <=> Tetrahydrofolate. Tetrahydrofolate + 2 NAD+ <=> Folate + 2 NADH + 2 H+ (R00937, EC 1.5.1.3). Catalysed by dihydrofolate reductase: QR42_09735.
Tetrahydrofolate <=> 10-Formyltetrahydrofolate. 10-Formyltetrahydrofolate + H2O <=> Formate + Tetrahydrofolate (R00944, EC 3.5.1.10). Catalysed by formyltetrahydrofolate deformylase: QR42_06225.
Folinic acid <=> 5,10-Methenyltetrahydrofolate. ATP + Folinic acid + H+ <=> ADP + Orthophosphate + 5,10-Methenyltetrahydrofolate (R02301, EC 6.3.3.2). Catalysed by 5-formyltetrahydrofolate cyclo-ligase: QR42_11215.
Tetrahydrofolate <=> 10-Formyltetrahydrofolate. L-Methionyl-tRNA + 10-Formyltetrahydrofolate <=> Tetrahydrofolate + N-Formylmethionyl-tRNA (R03940, EC 2.1.2.9). Catalysed by methionyl-tRNA formyltransferase: QR42_07520.
Tetrahydrofolate <=> 5,10-Methenyltetrahydrofolate. 5'-Phosphoribosylglycinamide + 5,10-Methenyltetrahydrofolate + H2O <=> 5'-Phosphoribosyl-N-formylglycinamide + Tetrahydrofolate (R04326, EC 2.1.2.2). Catalysed by phosphoribosylglycinamide formyltransferase 1: QR42_03265.
Folate <=> Tetrahydrofolate. Tetrahydrofolate + 2 NADP+ <=> Folate + 2 NADPH + 2 H+ (R00940, EC 1.5.1.3). Catalysed by dihydrofolate reductase: QR42_09735.
Dihydrofolate <=> Folate. Dihydrofolate + NADP+ <=> Folate + NADPH + H+ (R02236, EC 1.5.1.3). Catalysed by dihydrofolate reductase: QR42_09735.
L-Methionine <=> Methanethiol. O-Acetyl-L-homoserine + Methanethiol <=> L-Methionine + Acetate (R00651, EC 2.5.1.49). Catalysed by O-acetylhomoserine (thiol)-lyase: QR42_04385.
P1,P4-Bis(5'-adenosyl)tetraphosphate <=> ADP. P1,P4-Bis(5'-adenosyl)tetraphosphate + H2O <=> 2 ADP (R00125, EC 3.6.1.41). Catalysed by bis(5'-nucleosyl)-tetraphosphatase (symmetrical): QR42_11590.
Adenosine <=> Adenine. Adenosine + Orthophosphate <=> Adenine + alpha-D-Ribose 1-phosphate (R01561, EC 2.4.2.1). Catalysed by purine-nucleoside phosphorylase: QR42_10525; purine-nucleoside phosphorylase: QR42_09585; purine-nucleoside/S-methyl-5'-thioadenosine phosphorylase / adenosine deaminase: QR42_07340.
AMP <=> Adenine. AMP + Diphosphate <=> Adenine + 5-Phospho-alpha-D-ribose 1-diphosphate (R00190, EC 2.4.2.7). Catalysed by adenine phosphoribosyltransferase: QR42_12160.
dATP <=> dADP. dATP + Pyruvate <=> dADP + Phosphoenolpyruvate (R01138, EC 2.7.1.40). Catalysed by pyruvate kinase: QR42_12915.
dADP <=> dAMP. ATP + dAMP <=> ADP + dADP (R01547, EC 2.7.4.3). Catalysed by adenylate kinase: QR42_00830.
dAMP <=> Deoxyadenosine. dAMP + H2O <=> Deoxyadenosine + Orthophosphate (R02088, EC 3.1.3.5). Catalysed by 2',3'-cyclic-nucleotide 2'-phosphodiesterase / 3'-nucleotidase / 5'-nucleotidase: cpdB.
Deoxyadenosine <=> Adenine. Deoxyadenosine + Orthophosphate <=> Adenine + 2-Deoxy-D-ribose 1-phosphate (R02557, EC 2.4.2.1). Catalysed by purine-nucleoside phosphorylase: QR42_10525; purine-nucleoside phosphorylase: QR42_09585.
dAMP <=> Deoxyadenosine. ATP + Deoxyadenosine <=> ADP + dAMP (R02089, EC 2.7.1.76). Catalysed by deoxyadenosine/deoxycytidine kinase: QR42_00110.
Methanesulfonic acid <=> Sulfite. Methanesulfonic acid + Reduced FMN + Oxygen <=> FMN + Sulfite + H2O + Formaldehyde (R10206, EC 1.14.14.34, 1.14.14.5). Catalysed by FMN reductase: QR42_17000; alkanesulfonate monooxygenase: QR42_04410.
L-Methionine <=> L-Methionine S-oxide. L-Methionine + Thioredoxin disulfide + H2O <=> L-Methionine S-oxide + Thioredoxin (R02025, EC 1.8.4.14). Catalysed by L-methionine (R)-S-oxide reductase: QR42_13160.
Cob(I)yrinate a,c diamide <=> Adenosyl cobyrinate a,c diamide. Cob(I)yrinate a,c diamide + ATP <=> Adenosyl cobyrinate a,c diamide + Triphosphate (R05220, EC 2.5.1.17). Catalysed by cob(I)alamin adenosyltransferase: QR42_15030.
1-(5'-Phosphoribosyl)-5-amino-4-imidazolecarboxamide <=> 5-Amino-4-imidazolecarboxyamide. 1-(5'-Phosphoribosyl)-5-amino-4-imidazolecarboxamide + Diphosphate <=> 5-Amino-4-imidazolecarboxyamide + 5-Phospho-alpha-D-ribose 1-diphosphate (R04378, EC 2.4.2.7). Catalysed by adenine phosphoribosyltransferase: QR42_12160.
Hypoxanthine <=> Adenine. Adenine + H2O <=> Hypoxanthine + Ammonia (R01244, EC 3.5.4.2). Catalysed by adenine deaminase: QR42_03320, QR42_06885.
Hypoxanthine <=> Deoxyinosine. Deoxyinosine + Orthophosphate <=> Hypoxanthine + 2-Deoxy-D-ribose 1-phosphate (R02748, EC 2.4.2.1). Catalysed by purine-nucleoside phosphorylase: QR42_10525; purine-nucleoside phosphorylase: QR42_09585.
IMP <=> Hypoxanthine. IMP + Diphosphate <=> Hypoxanthine + 5-Phospho-alpha-D-ribose 1-diphosphate (R01132, EC 2.4.2.8). Catalysed by hypoxanthine phosphoribosyltransferase: QR42_00415.
Dimethylallyl diphosphate <=> tRNA containing 6-isopentenyladenosine. Dimethylallyl diphosphate + tRNA adenine <=> Diphosphate + tRNA containing 6-isopentenyladenosine (R01122, EC 2.5.1.75). Catalysed by tRNA dimethylallyltransferase: QR42_08340.
3-Methyl-2-oxobutanoic acid <=> L-Valine. L-Valine + H2O + NAD+ <=> 3-Methyl-2-oxobutanoic acid + Ammonia + NADH + H+ (R01434, EC 1.4.1.9). Catalysed by leucine dehydrogenase: QR42_10855.
3-Methyl-2-oxobutanoic acid <=> [Dihydrolipoyllysine-residue (2-methylpropanoyl)transferase] S-(2-methylpropanoyl)dihydrolipoyllysine. 3-Methyl-2-oxobutanoic acid + Enzyme N6-(lipoyl)lysine <=> [Dihydrolipoyllysine-residue (2-methylpropanoyl)transferase] S-(2-methylpropanoyl)dihydrolipoyllysine + CO2 (R01701, EC 1.2.4.4). Catalysed by 2-oxoisovalerate dehydrogenase E1 component subunit alpha: QR42_10840; 2-oxoisovalerate dehydrogenase E1 component subunit beta: QR42_10835.
2-Oxobutanoate <=> 2-(alpha-Hydroxypropyl)thiamine diphosphate. 2-Oxobutanoate + Thiamin diphosphate <=> 2-(alpha-Hydroxypropyl)thiamine diphosphate + CO2 (R10996, EC 1.2.4.4). Catalysed by 2-oxoisovalerate dehydrogenase E1 component subunit alpha: QR42_10840; 2-oxoisovalerate dehydrogenase E1 component subunit beta: QR42_10835.
2-(alpha-Hydroxypropyl)thiamine diphosphate <=> Enzyme N6-(S-propyldihydrolipoyl)lysine. 2-(alpha-Hydroxypropyl)thiamine diphosphate + Enzyme N6-(lipoyl)lysine <=> Enzyme N6-(S-propyldihydrolipoyl)lysine + Thiamin diphosphate (R10997, EC 1.2.4.4). Catalysed by 2-oxoisovalerate dehydrogenase E1 component subunit alpha: QR42_10840; 2-oxoisovalerate dehydrogenase E1 component subunit beta: QR42_10835.
(S)-3-Methyl-2-oxopentanoic acid <=> L-Isoleucine. L-Isoleucine + NAD+ + H2O <=> (S)-3-Methyl-2-oxopentanoic acid + Ammonia + NADH + H+ (R02196, EC 1.4.1.9). Catalysed by leucine dehydrogenase: QR42_10855.
(S)-3-Methyl-2-oxopentanoic acid <=> [Dihydrolipoyllysine-residue (2-methylpropanoyl)transferase] S-(2-methylbutanoyl)dihydrolipoyllysine. (S)-3-Methyl-2-oxopentanoic acid + Enzyme N6-(lipoyl)lysine <=> [Dihydrolipoyllysine-residue (2-methylpropanoyl)transferase] S-(2-methylbutanoyl)dihydrolipoyllysine + CO2 (R04225, EC 1.2.4.4). Catalysed by 2-oxoisovalerate dehydrogenase E1 component subunit alpha: QR42_10840; 2-oxoisovalerate dehydrogenase E1 component subunit beta: QR42_10835.
(S)-2-Methylbutanoyl-CoA <=> [Dihydrolipoyllysine-residue (2-methylpropanoyl)transferase] S-(2-methylbutanoyl)dihydrolipoyllysine. (S)-2-Methylbutanoyl-CoA + Enzyme N6-(dihydrolipoyl)lysine <=> CoA + [Dihydrolipoyllysine-residue (2-methylpropanoyl)transferase] S-(2-methylbutanoyl)dihydrolipoyllysine (R03174, EC 2.3.1.168). Catalysed by 2-oxoisovalerate dehydrogenase E2 component (dihydrolipoyl transacylase): QR42_10830.
alpha-D-Glucose <=> D-Fructose (R00878, EC 5.3.1.5). Catalysed by xylose isomerase: QR42_09310.
